One subsystem of Path2Models BMID000000141144, a genome-scale metabolic model of Pseudomonas fluorescens (strain Pf0-1): 3 reactions and 7 genes.
The model assigns no subsystems; reactions are grouped by the KEGG pathway of their KEGG reaction, so a group may be only a fragment of its pathway. Arrows are two-way because the pipeline did not curate directions.

- 15(S)-HPETE(1-) + 2 glutathione ⇌ glutathione disulfide(2-) + H2O + 15(S)-HETE(1-) in the intracellular. Glutathione: 15-HPETE oxidoreductase (EC 1.11.1.9), encoded by Pfl01_0883 or Pfl01_1654 or Pfl01_3981.
- 2 glutathione + 5(S)-HPTE ⇌ glutathione disulfide(2-) + H2O + 5-hydroxy-6E,8Z,11Z,14Z-icosatetraenoate in the intracellular. Glutathione: 5-HPETE oxidoreductase (EC 1.11.1.9), encoded by Pfl01_0883 or Pfl01_1654 or Pfl01_3981.
- H(+) + an L-amino acid + leukotriene C4 ⇌ 5-L-glutamyl amino acid + leukotriene D4 in the intracellular. (5-Glutamyl)-peptide:amino-acid 5-glutamyltransferase (EC 2.3.2.2), encoded by Pfl01_3565 or Pfl01_4764 or MetaCyc_GJBD_3612_MONOMER or MetaCyc_GJBD_4834_MONOMER.

Genes: Pfl01_0883, Pfl01_1654, Pfl01_3981, Pfl01_3565, Pfl01_4764, MetaCyc_GJBD_3612_MONOMER, MetaCyc_GJBD_4834_MONOMER

Subsystem: Arachidonic acid metabolism